One subsystem of miBC2022_Adlercreutzia_aquisgranensis_DSM108611-draft (thh32/MiMiC2), a genome-scale metabolic model of an organism or community that the file does not name: 3 reactions and 22 genes.

1. ATP phosphohydrolase (protein-secreting), EC 7.6.2.2, 3.6.3.44
   H2O + ATP => H+ + ADP + Phosphate  (cytosol)
   Genes: (NODE_11_length_131624_cov_385.780763_69825_71273 or NODE_11_length_131624_cov_385.780763_83776_84525 or NODE_11_length_131624_cov_385.780763_57831_56347 or NODE_12_length_122731_cov_429.952631_97350_98099 or NODE_14_length_88975_cov_377.936635_68115_67342 or NODE_14_length_88975_cov_377.936635_69218_68484 or NODE_1_length_350646_cov_409.063520_204490_205422 or NODE_3_length_224018_cov_390.624977_137003_138487 or NODE_3_length_224018_cov_390.624977_112773_114230 or NODE_4_length_210001_cov_364.168847_41491_43149 or NODE_7_length_156666_cov_373.657805_85636_83876 or NODE_7_length_156666_cov_373.657805_87411_85795 or NODE_7_length_156666_cov_373.657805_50627_49194 or NODE_7_length_156666_cov_373.657805_137833_138798) and NODE_4_length_210001_cov_364.168847_30584_33454 and NODE_4_length_210001_cov_364.168847_39852_41339 and NODE_5_length_207046_cov_415.047210_151417_150215 and NODE_8_length_153514_cov_386.086205_13058_12273 and NODE_9_length_137209_cov_376.692982_87277_88827 and NODE_9_length_137209_cov_376.692982_89794_91191 and NODE_9_length_137209_cov_376.692982_88846_89733

2. dCMP aminohydrolase, EC 3.5.4.12
   H+ + H2O + dCMP => NH3 + dUMP  (cytosol)
   Genes: NODE_9_length_137209_cov_376.692982_83880_84356

3. dCMP deaminase (CMP), EC 3.5.4.12
   H+ + H2O + CMP => NH3 + UMP  (cytosol)
   Genes: NODE_9_length_137209_cov_376.692982_83880_84356

Subsystem: pyrimidine deoxyribonucleotides biosynthesis from CTP